Gut microbiome atlas model msp_0519: Peptidoglycan biosynthesis
Organism: Prevotella sp. CAG:924 (metagenomic species pangenome msp_0519)
10 reactions.
The model file names no subsystems; reactions are grouped by the subsystem or pathway that their identifiers have in BiGG, VMH, KEGG or MetaCyc, so a group may be only a fragment of its pathway.

reaction | equation | compartment | EC | gene rule | PMID
UDP-N-acetylmuramoyl-L-alanyl-D-glutamyl-L-lysine:alanyl-D-alanine | ATP + Ala-Ala + UDP-N-acetylmuramoyl-L-alanyl-D-glutamyl-L-lysine -> ADP + Phosphate + H+ + UDP-N-acetylmuramoyl-L-alanyl-D-glutamyl-L-lysyl-D-alanyl-D-alanine | cytosol | 6.3.2.10 | - | -
UDP-N-acetylmuramoyl-L-alanyl-D-glutamyl-L-lysine:alanyl-D-alanine | ATP + Ala-Ala + UDP-N-acetylmuramoyl-L-alanyl-gamma-D-glutamyl-L-lysine -> ADP + Phosphate + H+ + UDPMurAc(oyl-L-Ala-D-gamma-Glu-L-Lys-D-Ala-D-Ala) | cytosol | 6.3.2.10 | - | -
UDPMurAc(oyl-L-Ala-D-gamma-Glu-L-Lys-D-Ala-D-Ala):undecaprenyl- | Undecaprenylphosphate + UDPMurAc(oyl-L-Ala-D-gamma-Glu-L-Lys-D-Ala-D-Ala) <-> UMP + MurAc(oyl-L-Ala-D-gamma-Glu-L-Lys-D-Ala-D-Ala)-diphospho- undecaprenol | cytosol | 2.7.8.13 | - | -
UDPMurAc(oyl-L-Ala-D-gamma-Glu-L-Lys-D-Ala-D-Ala):undecaprenyl- | Undecaprenylphosphate + UDP-N-acetylmuramoyl-L-alanyl-D-glutamyl-6-carboxy-L-lysyl-D-alanyl- D-alanine <-> UMP + Undecaprenyl-diphospho-N-acetylmuramoyl-L-alanyl-D-glutamyl-meso-2-6-diaminopimeloyl-D-alanyl-D-alanine | cytosol | 2.7.8.13 | - | -
UDP-N-acetylglucosamine-N-acetylmuramyl-(pentapeptide)pyrophosphoryl-undecaprenol N-acetylglucosamine transferase | UDP-N-acetylglucosamine + Undecaprenyl-diphospho-N-acetylmuramoyl-L-alanyl-D-glutamyl-meso-2-6-diaminopimeloyl-D-alanyl-D-alanine <-> UDP + Undecaprenyl-diphospho-N-acetylmuramoyl--N-acetylglucosamine-L-ala-D-glu-meso-2-6-diaminopimeloyl-D-ala-D-ala | cytosol | 2.4.1.227 | - | -
UDP-N-acetylglucosamine-N-acetylmuramyl-(pentapeptide)pyrophosphoryl-undecaprenol N-acetylglucosamine transferase | UDP-N-acetylglucosamine + MurAc(oyl-L-Ala-D-gamma-Glu-L-Lys-D-Ala-D-Ala)-diphospho- undecaprenol <-> UDP + Undecaprenyl-diphospho-N-acetylmuramoyl-(N-acetylglucosamine)-L-alanyl-gamma-D-glutamyl-L-lysyl-D-alanyl-D-alanine | cytosol | 2.4.1.227 | - | -
Undecaprenyl-diphospho-N-acetylmuramoyl-(N-acetylglucosamine)- | ATP + NH3 + Undecaprenyl-diphospho-N-acetylmuramoyl-(N-acetylglucosamine)-L-alanyl-gamma-D-glutamyl-L-lysyl-D-alanyl-D-alanine -> ADP + Phosphate + H+ + Undecaprenyl-diphospho-N-acetylmuramoyl-(N-acetylglucosamine)-L-alanyl-D-isoglutaminyl-L-lysyl-D-alanyl-D-alanine | cytosol | 6.3.1.2 | - | -
glycyl-tRNA:undecaprenyl-diphospho-N-acetylmuramoyl-(N-acetylglucosamine)-L-alanyl-D-isoglutaminyl-L-lysyl-D-alanyl-D-alanine N6-glycyltransferase | Undecaprenyl-diphospho-N-acetylmuramoyl-(N-acetylglucosamine)-L-alanyl-D-isoglutaminyl-L-lysyl-D-alanyl-D-alanine + Glycyl-tRNA(Gly) <-> tRNA(Gly) + Und-PP-MurNAc-(GlcNAc)-L-Ala-D-isoglutaminyl-L-Lys-(Gly)-D-Ala-D-Ala | cytosol | 2.3.2.- | - | -
L-alanyl-tRNA:undecaprenyl-diphospho-N-acetylmuramoyl-(N-acetylglucosamine)-L-alanyl-gamma-D-glutamyl-L-lysyl-D-alanyl-D-alanine N6-alanyltransferase | Undecaprenyl-diphospho-N-acetylmuramoyl-(N-acetylglucosamine)-L-alanyl-gamma-D-glutamyl-L-lysyl-D-alanyl-D-alanine + L-Alanyl-tRNA <-> tRNA(Ala) + Undecaprenyl-diphospho-N-acetylmuramoyl-(N-acetylglucosamine)-L-alanyl-gamma-D-glutamyl-L-lysyl-(L-alanyl)-D-alanyl-D-alanine | cytosol | 2.3.2.10 | - | -
Undecaprenyl-diphosphate phosphohydrolase | H2O + Bactoprenyl diphosphate -> Phosphate + H+ + Undecaprenylphosphate | cytosol | 3.6.1.27 | - | -